Path2Models BMID000000142502: Inositol phosphate metabolism
Organism: Staphylococcus aureus subsp. aureus (strain ED133)
5 reactions and 4 genes.
The model assigns no subsystems; reactions are grouped by the KEGG pathway of their KEGG reaction, so a group may be only a fragment of its pathway. Arrows are two-way because the pipeline did not curate directions.

1. D-glyceraldehyde-3-phosphate aldose-ketose-isomerase, EC 5.3.1.1
   glycerone phosphate <-> D-glyceraldehyde 3-phosphate  (intracellular)
   Genes: SAOV_0816

2. 1D-myo-Inositol 3-phosphate phosphohydrolase, EC 3.1.3.25
   H2O + 1D-myo-inositol 3-phosphate(2-) <-> myo-inositol + phosphate  (intracellular)
   Genes: SAOV_1051

3. 1D-myo-Inositol 4-phosphate phosphohydrolase, EC 3.1.3.25
   H2O + 1D-myo-inositol 4-phosphate(2-) <-> myo-inositol + phosphate  (intracellular)
   Genes: SAOV_1051

4. 1D-myo-Inositol 1-phosphate phosphohydrolase, EC 3.1.3.25
   H2O + 1D-myo-inositol 1-phosphate(2-) <-> myo-inositol + phosphate  (intracellular)
   Genes: SAOV_1051

5. 1-Phosphatidyl-D-myo-inositol inositolphosphohydrolase, EC 3.1.4.3, 4.6.1.13
   H2O + a 1-phosphatidyl-1D-myo-inositol <-> 1,2-diacyl-sn-glycerol + 1D-myo-inositol 1-phosphate(2-)  (intracellular)
   Genes: SAOV_2040 or SAOV_0049

Genes: SAOV_0816, SAOV_1051, SAOV_2040, SAOV_0049